Path2Models BMID000000142715: Chloroalkane and chloroalkene degradation
Organism: Desulfitobacterium dehalogenans (strain ATCC 51507 / DSM 9161 / JW/IU-DC1)
4 reactions and 4 genes.
The model assigns no subsystems; reactions are grouped by the KEGG pathway of their KEGG reaction, so a group may be only a fragment of its pathway. Arrows are two-way because the pipeline did not curate directions.

1. reduced ferredoxin:acetylene oxidoreductase (ATP-hydrolysing) (MNXR10316_i), EC 1.18.6.1
   2 H(+) + reduced ferredoxin + H2O + ATP + acetylene ⇌ oxidized ferredoxin + ADP + phosphate + ethene  (intracellular)
   Genes: Desde_1428

2. trans-3-Chloro-2-propene-1-ol:NAD+ oxidoreductase (MNXR15972_i), EC 1.1.1.1
   H(+) + NADH(2-) + trans-3-Chloroallyl aldehyde ⇌ 3-chloroprop-2-en-1-ol + NAD(+)  (intracellular)
   Genes: Desde_0479 or Desde_3570

3. cis-3-chloro-2-propene-1-ol:NAD+ oxidoreductase (MNXR15973_i), EC 1.1.1.1
   H(+) + NADH(2-) + cis-3-Chloroallyl aldehyde ⇌ cis-3-chloroprop-2-en-1-ol + NAD(+)  (intracellular)
   Genes: Desde_0479 or Desde_3570

4. Chloroacetic acid halidohydrolase (MNXR9912_i), EC 3.8.1.10, 3.8.1.2, 3.8.1.3, 3.8.1.9
   H(+) + glycolate + Cl(-) ⇌ chloroacetate + H2O  (intracellular)
   Genes: Desde_1564